Metabolism of xenobiotics by cytochrome P450 in Enterococcus sp. FDAARGOS_553
Subsystem of 2420313.3 (emmamglass/PATHGENN), a genome-scale metabolic model of Enterococcus sp. FDAARGOS_553. It holds 21 reactions and 5 genes.
The model file names no subsystems; reactions are grouped by the subsystem or pathway that their identifiers have in BiGG, VMH, KEGG or MetaCyc, so a group may be only a fragment of its pathway.
Gene identifiers with a prefix, such as efi:OG1RF_10106, appear to be sequence matches in KEGG and can belong to other species.

1. Trichloroethanol:NAD+ oxidoreductase (rxn32682_c), EC 1.1.1.1
   Chloral hydrate + NADH + H+ ⇌ Trichloroethanol + H2O + NAD  (cytosol)
   Genes: efi:OG1RF_10106 or reh:H16_B1699 or ecas:ECBG_00351

2. 1,2-Dihydronaphthalene-1,2-diol dehydrogenase (rxn32876_c), EC 1.3.1.20
   1,2-Dihydronaphthalene-1,2-diol + NADP → 1,2-Naphthalenediol + NADPH + H+  (cytosol)
   Genes: ppol:X809_04420

3. glutathione-S-transferase (rxn16246_c), EC 2.5.1.18
   2,3-Epoxyaflatoxin B1 + GSH ⇌ Aflatoxin B1exo-8,9-epoxide-GSH  (cytosol)
   Genes: sas:SAS0873

4. 1,1-Dichloroethylene-Epoxide:Glutathione S-(Chloroepoxyethyl)Transferase [2-(S-Glutathionyl)Acetyl-Chloride-Forming] (rxn04895_c), EC 2.5.1.18
   2,2-Dichlorooxirane + GSH ⇌ 2-(S-Glutathionyl)acetyl chloride + H+ + Cl-  (cytosol)
   Genes: sas:SAS0873

5. Trichloroethene:Glutathione S-(1,2-Dichlorovinyl)Transferase (rxn04903_c), EC 2.5.1.18
   TCE + GSH ⇌ DCVG + H+ + Cl-  (cytosol)
   Genes: sas:SAS0873

6. 2-(S-Glutathionyl)Acetyl-Chloride:Glutathione 2-(S-Glutathionyl)Acetyltransferase (rxn07181_c), EC 2.5.1.18
   GSH + 2-(S-Glutathionyl)acetyl chloride ⇌ 2-(S-Glutathionyl)acetyl glutathione + H+ + Cl-  (cytosol)
   Genes: sas:SAS0873

7. Chloroacetyl-Chloride:Glutathione S-Chloroacetyltransferase (rxn04896_c), EC 2.5.1.18
   Chloroacetyl chloride + GSH ⇌ S-(2-Chloroacetyl)glutathione + H+ + Cl-  (cytosol)
   Genes: sas:SAS0873

8. 1-Nitro-5-Hydroxy-6-Glutathionyl-5,6-Dihydronaphthalene Glutathione-Lyase (Epoxide-Forming) (rxn04832_c), EC 2.5.1.18
   1-Nitronaphthalene-5,6-oxide + GSH ⇌ 1-Nitro-5-hydroxy-6-glutathionyl-5,6-dihydronaphthalene  (cytosol)
   Genes: sas:SAS0873

9. 1-Nitro-7-Hydroxy-8-Glutathionyl-7,8-Dihydronaphthalene Glutathione-Lyase (Epoxide-Forming) (rxn04830_c), EC 2.5.1.18
   1-Nitronaphthalene-7,8-oxide + GSH ⇌ 1-Nitro-7-hydroxy-8-glutathionyl-7,8-dihydronaphthalene  (cytosol)
   Genes: sas:SAS0873

10. 2,3-Dihydro-2-S-Glutathionyl-3-Hydroxy Bromobenzene Glutathione-Lyase (Epoxide-Forming) (rxn04873_c), EC 2.5.1.18
   Bromobenzene-2,3-oxide + GSH ⇌ 2,3-Dihydro-2-S-glutathionyl-3-hydroxy bromobenzene  (cytosol)
   Genes: sas:SAS0873

11. 7,8-dihydro-7-hydroxy-8-S-glutathionyl-benzo[a]pyrene hydrolase (rxn15652_c), EC 2.5.1.18
   Benzo[a]pyrene-cis-7,8-dihydrodiol + GSH ⇌ 7,8-Dihydro-7-hydroxy-8-S-glutathionyl-benzo[a]pyrene + H2O  (cytosol)
   Genes: sas:SAS0873

12. (1S)-Hydroxy-(2S)-Glutathionyl-1,2-Dihydronaphthalene Glutathione-Lyase (Epoxide-Forming) (rxn04811_c), EC 2.5.1.18
   (1S,2R)-Naphthalene epoxide + GSH ⇌ (1S)-Hydroxy-(2S)-glutathionyl-1,2-dihydronaphthalene  (cytosol)
   Genes: sas:SAS0873

13. S-(2,2-Dichloro-1-Hydroxy)Ethyl-Glutathione 2,2-Dichloroacetaldehyde-Lyase (Glutathione-Forming) (rxn04894_c), EC 2.5.1.18
   2,2-Dichloroacetaldehyde + GSH ⇌ S-(2,2-Dichloro-1-hydroxy)ethyl glutathione  (cytosol)
   Genes: sas:SAS0873

14. 4,5-Dihydro-4-Hydroxy-5-S-Glutathionyl-Benzo[A]Pyrene Glutathione-Lyase (Epoxide-Forming) (rxn04886_c), EC 2.5.1.18
   Benzo[a]pyrene-4,5-oxide + GSH ⇌ 4,5-Dihydro-4-hydroxy-5-S-glutathionyl-benzo[a]pyrene  (cytosol)
   Genes: sas:SAS0873

15. 2-Bromoacetaldehyde:Glutathione S-(Formylmethyl)Transferase (rxn31883_c), EC 2.5.1.18
   2-Bromoacetaldehyde + GSH ⇌ HBr + S-(Formylmethyl)glutathione + H+  (cytosol)
   Genes: sas:SAS0873

16. 1,2-Dibromoethane:Glutathione Ethylenetransferase (rxn32152_c), EC 2.5.1.18
   1,2-Dibromoethane + GSH ⇌ Glutathione episulfonium ion + H+ + 2 HBr  (cytosol)
   Genes: sas:SAS0873

17. (1R)-Glutathionyl-(2R)-Hydroxy-1,2-Dihydronaphthalene Glutathione-Lyase (Epoxide-Forming) (rxn04810_c), EC 2.5.1.18
   GSH + (1S,2R)-Naphthalene epoxide ⇌ (1R)-Glutathionyl-(2R)-hydroxy-1,2-dihydronaphthalene  (cytosol)
   Genes: sas:SAS0873

18. 3,4-Dihydro-3-Hydroxy-4-S-Glutathionyl Bromobenzene Glutathione-Lyase (Epoxide-Forming) (rxn04872_c), EC 2.5.1.18
   Bromobenzene-3,4-oxide + GSH ⇌ 3,4-Dihydro-3-hydroxy-4-S-glutathionyl bromobenzene  (cytosol)
   Genes: sas:SAS0873

19. 1-Nitro-5-Glutathionyl-6-Hydroxy-5,6-Dihydronaphthalene Glutathione-Lyase (Epoxide-Forming) (rxn04833_c), EC 2.5.1.18
   GSH + 1-Nitronaphthalene-5,6-oxide ⇌ 1-Nitro-5-glutathionyl-6-hydroxy-5,6-dihydronaphthalene  (cytosol)
   Genes: sas:SAS0873

20. (1R)-Hydroxy-(2R)-Glutathionyl-1,2-Dihydronaphthalene Glutathione-Lyase (Epoxide-Forming) (rxn04809_c), EC 2.5.1.18
   (1R,2S)-Naphthalene epoxide + GSH ⇌ (1R)-Hydroxy-(2R)-glutathionyl-1,2-dihydronaphthalene  (cytosol)
   Genes: sas:SAS0873

21. 1-Nitro-7-Glutathionyl-8-Hydroxy-7,8-Dihydronaphthalene Glutathione-Lyase (Epoxide-Forming) (rxn04831_c), EC 2.5.1.18
   GSH + 1-Nitronaphthalene-7,8-oxide ⇌ 1-Nitro-7-glutathionyl-8-hydroxy-7,8-dihydronaphthalene  (cytosol)
   Genes: sas:SAS0873